One subsystem of EMBL GEMs Microbacterium oleivorans NBRC 103075, a genome-scale metabolic model of Microbacterium oleivorans NBRC 103075: 10 reactions and 9 genes.
The model file names no subsystems; reactions are grouped by the subsystem or pathway that their identifiers have in BiGG, VMH, KEGG or MetaCyc, so a group may be only a fragment of its pathway.

1. D-serine dehydrogenase
   NADP+ + D-Serine <=> 2-Aminomalonate semialdehyde + H+ + NADPH  (cytosol)
   Genes: WP_060915736.1

2. L-serine dehydrogenase, EC 1.1.1.276
   NADP+ + L-Serine <=> 2-Aminomalonate semialdehyde + H+ + NADPH  (cytosol)
   Genes: WP_060915736.1

3. Glycerate kinase, EC 2.7.1.31
   ATP + (R)-Glycerate => D-Glycerate 2-phosphate + ADP + H+  (cytosol)
   Genes: WP_060915871.1

4. Phosphoglycerate dehydrogenase, EC 1.1.1.95
   3-Phospho-D-glycerate + NAD+ => 3-Phosphohydroxypyruvate + H+ + NADH  (cytosol)
   Genes: serA

5. Phosphoserine transaminase, EC 2.6.1.52
   3-Phosphohydroxypyruvate + L-Glutamate => 2-Oxoglutarate + O-Phospho-L-serine  (cytosol)
   Genes: WP_060915325.1

6. Phosphoserine phosphatase (L-serine), EC 3.1.3.3
   H2O + O-Phospho-L-serine => Phosphate + L-Serine  (cytosol)
   Genes: WP_060916259.1

7. Glycine hydroxymethyltransferase, reversible, EC 2.1.2.1
   L-Serine + 5,6,7,8-Tetrahydrofolate <=> Glycine + H2O + 5,10-Methylenetetrahydrofolate  (cytosol)
   Genes: glyA

8. L-serine deaminase, EC 4.3.1.19
   L-Serine => Ammonium + Pyruvate  (cytosol)
   Genes: ilvA or WP_060916017.1

9. D-serine deaminase, EC 4.3.1.18
   D-Serine => Ammonium + Pyruvate  (cytosol)
   Genes: WP_060916017.1

10. L-threonine dehydrogenase, EC 1.1.1.103
   NAD+ + L-Threonine => L-2-Amino-3-oxobutanoate + H+ + NADH  (cytosol)
   Genes: WP_036309455.1

Subsystem: Glycine and Serine Metabolism